One subsystem of AGORA2 Campylobacter jejuni subsp jejuni LMG 9879, a genome-scale metabolic model of Campylobacter jejuni subsp jejuni LMG 9879, version 2.01: 3 reactions and 9 genes.

1. Superoxide Dismutase, EC 1.15.1.1
   2 H+ + 2 superoxide -> Hydrogen peroxide + O2  (cytosol)
   Genes: WP_002851662.1 or CJE120_RS03790

2. hydrogen peroxide reductase (thioredoxin), EC 1.11.1.7
   Hydrogen peroxide + Reduced thioredoxin -> 2 H2O + Oxidized thioredoxin  (cytosol)
   Genes: WP_002851157.1 or WP_002879149.1 or WP_002858112.1 or CJE120_RS03680 or WP_002852711.1

3. Hydrogen-Peroxide:Hydrogen-Peroxide Oxidoreductase Ec:1.11.1.6
   2 Hydrogen peroxide -> 2 H2O + O2  (cytosol)
   Genes: (WP_002864222.1 or CJE120_RS05000) or (CJE120_RS05000 or WP_002864222.1)

Genes: WP_002851662.1, CJE120_RS03790, WP_002851157.1, WP_002879149.1, WP_002858112.1, CJE120_RS03680, WP_002852711.1, WP_002864222.1, CJE120_RS05000

Subsystem: ROS detoxification